Pathway: Valine, leucine and isoleucine degradation - Leifsonia sp. ZF2019
KEGG pathway leiz00280
Organism: Leifsonia sp. ZF2019 (Prokaryotes > Bacteria > Actinomycetota > Leifsonia)
Derived from the reference map by orthology, which does not show that the pathway is active here.
Only part of this genome's gene assignments is listed here.
Class: Metabolism > Amino acid metabolism

[Reactions]
* 4-Methyl-2-oxopentanoate + Thiamin diphosphate => 3-Methyl-1-hydroxybutyl-ThPP. 4-Methyl-2-oxopentanoate + Thiamin diphosphate <=> 3-Methyl-1-hydroxybutyl-ThPP + CO2 (R07601, EC 1.2.4.4). Catalysed by 2-oxoisovalerate dehydrogenase E1 component subunit beta: IT072_15015.
* 3-Methyl-1-hydroxybutyl-ThPP + Enzyme N6-(lipoyl)lysine <=> [Dihydrolipoyllysine-residue (2-methylpropanoyl)transferase] S-(3-methylbutanoyl)dihydrolipoyllysine + Thiamin diphosphate (R07602, EC 1.2.4.4). Catalysed by 2-oxoisovalerate dehydrogenase E1 component subunit beta: IT072_15015.
* [Dihydrolipoyllysine-residue (2-methylpropanoyl)transferase] S-(3-methylbutanoyl)dihydrolipoyllysine => 3-Methylbutanoyl-CoA + Enzyme N6-(dihydrolipoyl)lysine. 3-Methylbutanoyl-CoA + Enzyme N6-(dihydrolipoyl)lysine <=> CoA + [Dihydrolipoyllysine-residue (2-methylpropanoyl)transferase] S-(3-methylbutanoyl)dihydrolipoyllysine (R04097, EC 2.3.1.168). Catalysed by 2-oxoisovalerate dehydrogenase E2 component (dihydrolipoyl transacylase): IT072_08010.
* Enzyme N6-(dihydrolipoyl)lysine => Enzyme N6-(lipoyl)lysine. Enzyme N6-(dihydrolipoyl)lysine + NAD+ <=> Enzyme N6-(lipoyl)lysine + NADH + H+ (R07618, EC 1.8.1.4). Catalysed by dihydrolipoyl dehydrogenase: lpdA (IT072_12095).
* 3-Methylcrotonyl-CoA => 3-Methylglutaconyl-CoA. ATP + 3-Methylcrotonyl-CoA + HCO3- <=> ADP + Orthophosphate + 3-Methylglutaconyl-CoA (R04138, EC 6.4.1.4). Catalysed by 3-methylcrotonyl-CoA carboxylase alpha subunit: IT072_13000.
* L-Leucine <=> 4-Methyl-2-oxopentanoate. L-Leucine + H2O + NAD+ <=> 4-Methyl-2-oxopentanoate + Ammonia + NADH + H+ (R01088, EC 1.4.1.9). Catalysed by leucine dehydrogenase: IT072_15720.
* 3-Methyl-2-oxobutanoic acid + Thiamin diphosphate => 2-Methyl-1-hydroxypropyl-ThPP. 3-Methyl-2-oxobutanoic acid + Thiamin diphosphate <=> 2-Methyl-1-hydroxypropyl-ThPP + CO2 (R07599, EC 1.2.4.4). Catalysed by 2-oxoisovalerate dehydrogenase E1 component subunit beta: IT072_15015.
* 2-Methyl-1-hydroxypropyl-ThPP + Enzyme N6-(lipoyl)lysine <=> [Dihydrolipoyllysine-residue (2-methylpropanoyl)transferase] S-(2-methylpropanoyl)dihydrolipoyllysine + Thiamin diphosphate (R07600, EC 1.2.4.4). Catalysed by 2-oxoisovalerate dehydrogenase E1 component subunit beta: IT072_15015.
* (S)-3-Methyl-2-oxopentanoic acid + Thiamin diphosphate => 2-Methyl-1-hydroxybutyl-ThPP. (S)-3-Methyl-2-oxopentanoic acid + Thiamin diphosphate <=> 2-Methyl-1-hydroxybutyl-ThPP + CO2 (R07603, EC 1.2.4.4). Catalysed by 2-oxoisovalerate dehydrogenase E1 component subunit beta: IT072_15015.
* Enzyme N6-(lipoyl)lysine + 2-Methyl-1-hydroxybutyl-ThPP => [Dihydrolipoyllysine-residue (2-methylpropanoyl)transferase] S-(2-methylbutanoyl)dihydrolipoyllysine + Thiamin diphosphate. 2-Methyl-1-hydroxybutyl-ThPP + Enzyme N6-(lipoyl)lysine <=> [Dihydrolipoyllysine-residue (2-methylpropanoyl)transferase] S-(2-methylbutanoyl)dihydrolipoyllysine + Thiamin diphosphate (R07604, EC 1.2.4.4). Catalysed by 2-oxoisovalerate dehydrogenase E1 component subunit beta: IT072_15015.
* [Dihydrolipoyllysine-residue (2-methylpropanoyl)transferase] S-(2-methylbutanoyl)dihydrolipoyllysine => (S)-2-Methylbutanoyl-CoA + Enzyme N6-(dihydrolipoyl)lysine. (S)-2-Methylbutanoyl-CoA + Enzyme N6-(dihydrolipoyl)lysine <=> CoA + [Dihydrolipoyllysine-residue (2-methylpropanoyl)transferase] S-(2-methylbutanoyl)dihydrolipoyllysine (R03174, EC 2.3.1.168). Catalysed by 2-oxoisovalerate dehydrogenase E2 component (dihydrolipoyl transacylase): IT072_08010.
* [Dihydrolipoyllysine-residue (2-methylpropanoyl)transferase] S-(2-methylpropanoyl)dihydrolipoyllysine => 2-Methylpropanoyl-CoA + Enzyme N6-(dihydrolipoyl)lysine. 2-Methylpropanoyl-CoA + Enzyme N6-(dihydrolipoyl)lysine <=> CoA + [Dihydrolipoyllysine-residue (2-methylpropanoyl)transferase] S-(2-methylpropanoyl)dihydrolipoyllysine (R02662, EC 2.3.1.168). Catalysed by 2-oxoisovalerate dehydrogenase E2 component (dihydrolipoyl transacylase): IT072_08010.
* L-Valine <=> 3-Methyl-2-oxobutanoic acid. L-Valine + H2O + NAD+ <=> 3-Methyl-2-oxobutanoic acid + Ammonia + NADH + H+ (R01434, EC 1.4.1.9). Catalysed by leucine dehydrogenase: IT072_15720.
